CP024478 (sDiegoMart/coralme): Transport, Inner Membrane
Organism: an organism or community that the file does not name
147 reactions and 122 genes.
The model file names no subsystems; reactions are grouped by the subsystem or pathway that their identifiers have in BiGG, VMH, KEGG or MetaCyc, so a group may be only a fragment of its pathway.

1. 2-Acyl-sn-glycero-3-phosphoethanolamine (n-C14:0) transporter via facilitated diffusion (periplasm)
   2-Acyl-sn-glycero-3-phosphoethanolamine (n-C14:0) [periplasm] → 2-Acyl-sn-glycero-3-phosphoethanolamine (n-C14:0) [cytosol]
   Genes: G_PA14_21750

2. 2-Acyl-sn-glycero-3-phosphoethanolamine (n-C14:1) transporter via facilitated diffusion (periplasm)
   2-Acyl-sn-glycero-3-phosphoethanolamine (n-C14:1) [periplasm] → 2-Acyl-sn-glycero-3-phosphoethanolamine (n-C14:1) [cytosol]
   Genes: G_PA14_21750

3. 2-Acyl-sn-glycero-3-phosphoglycerol (n-C14:0) transporter via facilitated diffusion (periplasm)
   2-Acyl-sn-glycero-3-phosphoglycerol (n-C14:0) [periplasm] → 2-Acyl-sn-glycero-3-phosphoglycerol (n-C14:0) [cytosol]
   Genes: G_PA14_21750

4. 2-Acyl-sn-glycero-3-phosphoglycerol (n-C14:1) transporter via facilitated diffusion (periplasm)
   2-Acyl-sn-glycero-3-phosphoglycerol (n-C14:1) [periplasm] → 2-Acyl-sn-glycero-3-phosphoglycerol (n-C14:1) [cytosol]
   Genes: G_PA14_21750

5. 3,4DHBZ1t LPAREN pp RPAREN
   H+ [periplasm] + 3,4-Dihydroxybenzoate [periplasm] ⇌ H+ [cytosol] + 3,4-Dihydroxybenzoate [cytosol]
   Genes: G_PA14_02900

6. H+/Isovalerate symport (periplasm)
   H+ [periplasm] + 3-Methylbutanoic acid [periplasm] → H+ [cytosol] + 3-Methylbutanoic acid [cytosol]

7. 4-aminobutyrate transport in via proton symport (periplasm)
   H+ [periplasm] + 4-Aminobutanoate [periplasm] → H+ [cytosol] + 4-Aminobutanoate [cytosol]
   Genes: G_PA14_01580

8. Cisaconitate transport periplasm
   Cis-Aconitate [periplasm] → Cis-Aconitate [cytosol]
   Genes: G_PA14_54540 and G_PA14_54570 and G_PA14_54550

9. Na+/Acetate symport (periplasm)
   Sodium [periplasm] + Acetate [periplasm] ⇌ Sodium [cytosol] + Acetate [cytosol]
   Genes: G_PA14_22350

10. Adenine transport via proton symport (reversible) (periplasm)
   H+ [periplasm] + Adenine [periplasm] ⇌ H+ [cytosol] + Adenine [cytosol]
   Genes: G_PA14_62440

11. 2-oxoglutarate reversible transport via symport (periplasm)
   H+ [periplasm] + 2-Oxoglutarate [periplasm] ⇌ H+ [cytosol] + 2-Oxoglutarate [cytosol]
   Genes: G_PA14_72960

12. L-alanine transport via ABC system (periplasm)
   ATP [cytosol] + H2O [cytosol] + L-Alanine [periplasm] → ADP [cytosol] + Phosphate [cytosol] + H+ [cytosol] + L-Alanine [cytosol]
   Genes: G_PA14_09180 or (G_PA14_09180 and G_PA14_64280)

13. D-alanyl-D-alanine (DalaDala) transport via ABC system (periplasm)
   ATP [cytosol] + H2O [cytosol] + D-Alanyl-D-alanine [periplasm] → ADP [cytosol] + Phosphate [cytosol] + H+ [cytosol] + D-Alanyl-D-alanine [cytosol]
   Genes: (G_PA14_58420 or G_PA14_58350) and G_PA14_58440 and G_PA14_58450 and G_PA14_58470 and G_PA14_58490

14. L-alanine transport in via sodium symport (periplasm)
   Sodium [periplasm] + L-Alanine [periplasm] → Sodium [cytosol] + L-Alanine [cytosol]
   Genes: G_PA14_35460

15. L-arabinose transport via proton antiport (periplasm)
   H+ [periplasm] + L-Arabinose [cytosol] → H+ [cytosol] + L-Arabinose [periplasm]
   Genes: G_PA14_10750

16. L-arginine transport via ABC system (periplasm), EC 3.6.3.21, 3.6.3.-
   ATP [cytosol] + H2O [cytosol] + L-Arginine [periplasm] → ADP [cytosol] + Phosphate [cytosol] + H+ [cytosol] + L-Arginine [cytosol]
   Genes: G_PA14_52750 and G_PA14_52770 and G_PA14_52780 and G_PA14_52790

17. Arginine/ornithine antiporter (periplasm)
   Ornithine [cytosol] + L-Arginine [periplasm] ⇌ L-Arginine [cytosol] + Ornithine [periplasm]
   Genes: G_PA14_68300

18. Ornithine transport via ABC system (periplasm), EC 3.6.3.21, 3.6.3.-
   ATP [cytosol] + H2O [cytosol] + Ornithine [periplasm] → ADP [cytosol] + Phosphate [cytosol] + H+ [cytosol] + Ornithine [cytosol]
   Genes: (G_PA14_52750 and G_PA14_52770 and G_PA14_52780 and G_PA14_52790) or (G_PA14_68090 and G_PA14_68080 and G_PA14_68070 and G_PA14_68060)

19. L-aspartate transport via ABC system (periplasm), EC 3.6.3.21, 3.6.3.-
   ATP [cytosol] + H2O [cytosol] + L-Aspartate [periplasm] → ADP [cytosol] + Phosphate [cytosol] + H+ [cytosol] + L-Aspartate [cytosol]
   Genes: G_PA14_46910 and G_PA14_46920 and G_PA14_46950 and G_PA14_46930

20. Butanesulfonate transport via ABC system (periplasm), EC 3.6.3.-, 3.6.3.36
   ATP [cytosol] + H2O [cytosol] + Butanesulfonate [periplasm] → ADP [cytosol] + Phosphate [cytosol] + H+ [cytosol] + Butanesulfonate [cytosol]
   Genes: G_PA14_19540 and G_PA14_19580 and G_PA14_19570

21. L-Cysteinylglycine (Cys-Gly) transport via ABC system (periplasm)
   ATP [cytosol] + H2O [cytosol] + Cys-Gly [periplasm] → ADP [cytosol] + Phosphate [cytosol] + H+ [cytosol] + Cys-Gly [cytosol]
   Genes: (G_PA14_58420 or G_PA14_58350) and G_PA14_58440 and G_PA14_58450 and G_PA14_58470 and G_PA14_58490

22. Choline transport via ABC system (periplasm), EC 3.6.3.32
   ATP [cytosol] + H2O [cytosol] + Choline [periplasm] → ADP [cytosol] + Phosphate [cytosol] + H+ [cytosol] + Choline [cytosol]
   Genes: G_PA14_71000 and G_PA14_71020 and G_PA14_71030

23. Choline transport via proton symport (periplasm)
   H+ [periplasm] + Choline [periplasm] → H+ [cytosol] + Choline [cytosol]
   Genes: G_PA14_12990 or G_PA14_70980

24. Citrate proton symport periplasm
   H+ [periplasm] + Citrate [periplasm] → H+ [cytosol] + Citrate [cytosol]
   Genes: G_PA14_72170

25. CO2 transporter via diffusion (periplasm)
   CO2 [periplasm] ⇌ CO2 [cytosol]
   Genes: G_PA_s0001

26. Chromate transport via ABC system (periplasm), EC 3.6.3.25
   ATP [cytosol] + H2O [cytosol] + Chromate [periplasm] → ADP [cytosol] + Phosphate [cytosol] + H+ [cytosol] + Chromate [cytosol]
   Genes: (G_PA14_03650 and G_PA14_03700 and G_PA14_03680 and G_PA14_03670) or (G_PA14_03650 and G_PA14_03680 and G_PA14_03670 and G_PA14_45110)

27. Cyanate transport via proton symport (periplasm)
   H+ [periplasm] + Cyanate [periplasm] → H+ [cytosol] + Cyanate [cytosol]
   Genes: G_PA14_32330

28. D-alanine transport in via proton symport (periplasm)
   H+ [periplasm] + D-Alanine [periplasm] → H+ [cytosol] + D-Alanine [cytosol]

29. D-arabinose transport via proton antiport (periplasm)
   H+ [periplasm] + D Arabinose [cytosol] → H+ [cytosol] + D Arabinose [periplasm]
   Genes: G_PA14_10750

30. D-lactate transport via proton symport (periplasm), EC 2.7.8.-
   H+ [periplasm] + D-Lactate [periplasm] ⇌ H+ [cytosol] + D-Lactate [cytosol]
   Genes: G_PA14_63080

31. Deoxy D ribose transport via proton symport periplasm
   H+ [periplasm] + Deoxyribose [periplasm] ⇌ H+ [cytosol] + Deoxyribose [cytosol]

32. Ethanesulfonate transport via ABC system (periplasm), EC 3.6.3.-, 3.6.3.36
   ATP [cytosol] + H2O [cytosol] + Ethanesulfonate [periplasm] → ADP [cytosol] + Phosphate [cytosol] + H+ [cytosol] + Ethanesulfonate [cytosol]
   Genes: G_PA14_19540 and G_PA14_19580 and G_PA14_19570

33. Ethanol reversible transport via diffusion (periplasm)
   Ethanol [periplasm] ⇌ Ethanol [cytosol]
   Genes: G_PA_s0001

34. Enterochelin transport2 via ABC system periplasm
   ATP [cytosol] + H2O [cytosol] + Enterochelin [cytosol] → ADP [cytosol] + Phosphate [cytosol] + H+ [cytosol] + Enterochelin [periplasm]

35. Enterochelin transport (secretion)
   H+ [periplasm] + Enterochelin [cytosol] → H+ [cytosol] + Enterochelin [periplasm]
   Genes: G_PA14_61170

36. Fumarate transport via proton symport (2 H) (periplasm)
   2 H+ [periplasm] + Fumarate [periplasm] → 2 H+ [cytosol] + Fumarate [cytosol]
   Genes: G_PA14_49130

37. Sn-glycerol-3-phosphocholine transport via ABC system (periplasm)
   ATP [cytosol] + H2O [cytosol] + Sn-Glycero-3-phosphocholine [periplasm] → ADP [cytosol] + Phosphate [cytosol] + H+ [cytosol] + Sn-Glycero-3-phosphocholine [cytosol]

38. Sn-glycerol-3-phosphoethanolamine transport via ABC system (periplasm)
   ATP [cytosol] + H2O [cytosol] + Sn-Glycero-3-phosphoethanolamine [periplasm] → ADP [cytosol] + Phosphate [cytosol] + H+ [cytosol] + Sn-Glycero-3-phosphoethanolamine [cytosol]

39. Sn-glycerol-3-phosphoglycerol transport via ABC system (periplasm)
   ATP [cytosol] + H2O [cytosol] + Glycerophosphoglycerol [periplasm] → ADP [cytosol] + Phosphate [cytosol] + H+ [cytosol] + Glycerophosphoglycerol [cytosol]

40. Sn-glycerol-3-phosphoethanolamine transport via ABC system (periplasm)
   ATP [cytosol] + H2O [cytosol] + Sn-Glycero-3-phospho-1-inositol [periplasm] → ADP [cytosol] + Phosphate [cytosol] + H+ [cytosol] + Sn-Glycero-3-phospho-1-inositol [cytosol]

41. Sn-glycerol-3-phosphoserine transport via ABC system (periplasm)
   ATP [cytosol] + H2O [cytosol] + Glycerophosphoserine [periplasm] → ADP [cytosol] + Phosphate [cytosol] + H+ [cytosol] + Glycerophosphoserine [cytosol]

42. D-galactose transport via ABC system (periplasm), EC 3.6.3.17
   ATP [cytosol] + H2O [cytosol] + D-Galactose [periplasm] → ADP [cytosol] + Phosphate [cytosol] + H+ [cytosol] + D-Galactose [cytosol]

43. D-glucose transport via ABC system (periplasm), EC 3.6.3.17
   ATP [cytosol] + H2O [cytosol] + D-Glucose [periplasm] → ADP [cytosol] + Phosphate [cytosol] + D-Glucose [cytosol] + H+ [cytosol]
   Genes: G_PA14_22980 and G_PA14_22990 and G_PA14_23000 and G_PA14_23010

44. D-gluconate transport via proton symport, reversible (periplasm)
   H+ [periplasm] + D-Gluconate [periplasm] ⇌ H+ [cytosol] + D-Gluconate [cytosol]
   Genes: G_PA14_34630

45. L-glutamate transport via ABC system (periplasm), EC 3.6.3.21, 3.6.3.-
   ATP [cytosol] + H2O [cytosol] + L-Glutamate [periplasm] → ADP [cytosol] + L-Glutamate [cytosol] + Phosphate [cytosol] + H+ [cytosol]
   Genes: G_PA14_46910 and G_PA14_46920 and G_PA14_46950 and G_PA14_46930

46. Glyceraldehyde facilitated diffusion (periplasm)
   D-Glyceraldehyde [periplasm] ⇌ D-Glyceraldehyde [cytosol]
   Genes: G_PA14_17980

47. Glycine betaine transport via ABC system (periplasm), EC 3.6.3.32
   ATP [cytosol] + H2O [cytosol] + Glycine betaine [periplasm] → ADP [cytosol] + Phosphate [cytosol] + H+ [cytosol] + Glycine betaine [cytosol]
   Genes: (G_PA14_71000 and G_PA14_71020 and G_PA14_71030) or (G_PA14_22330 and G_PA14_71000 and G_PA14_71020)

48. Glycine betaine transport via proton symport (periplasm)
   H+ [periplasm] + Glycine betaine [periplasm] → H+ [cytosol] + Glycine betaine [cytosol]

49. Glycerol transport via channel (periplasm)
   Glycerol [cytosol] ⇌ Glycerol [periplasm]
   Genes: G_PA14_17980

50. Glycine transport in via proton symport (periplasm)
   H+ [periplasm] + Glycine [periplasm] → H+ [cytosol] + Glycine [cytosol]
   Genes: G_PA14_54040

51. Glycine transport in via sodium symport (periplasm)
   Sodium [periplasm] + Glycine [periplasm] → Sodium [cytosol] + Glycine [cytosol]
   Genes: G_PA14_35460

52. Guanine transport in via proton symport (periplasm)
   H+ [periplasm] + Guanine [periplasm] → H+ [cytosol] + Guanine [cytosol]
   Genes: G_PA14_44950 or G_PA14_44800 or G_PA14_04610

53. H2O transport via diffusion (periplasm)
   H2O [periplasm] ⇌ H2O [cytosol]
   Genes: G_PA_s0001

54. Hydrogen transport diffusion (periplasm)
   H2 [periplasm] ⇌ H2 [cytosol]

55. L-histidine reversible transport via proton symport (periplasm)
   H+ [periplasm] + L-Histidine [periplasm] ⇌ H+ [cytosol] + L-Histidine [cytosol]
   Genes: G_PA14_67310

56. L-homoserineserine efflux via proton symport
   H+ [periplasm] + L-Homoserine [cytosol] → H+ [cytosol] + L-Homoserine [periplasm]
   Genes: G_PA14_46700 or G_PA14_69310

57. Isocitrate transport in via proton symport
   H+ [periplasm] + Isocitrate [periplasm] ⇌ H+ [cytosol] + Isocitrate [cytosol]
   Genes: G_PA14_72170

58. L-isoleucine transport via ABC system (periplasm)
   ATP [cytosol] + H2O [cytosol] + L-Isoleucine [periplasm] → ADP [cytosol] + Phosphate [cytosol] + H+ [cytosol] + L-Isoleucine [cytosol]
   Genes: (G_PA14_50560 and G_PA14_50550 and G_PA14_50540 and G_PA14_50530 and G_PA14_50520) or (G_PA14_64860 and G_PA14_64870 and G_PA14_64890 and G_PA14_64900 and G_PA14_64880) or G_PA14_14100

59. L-isoleucine reversible transport via proton symport (periplasm)
   H+ [periplasm] + L-Isoleucine [periplasm] ⇌ H+ [cytosol] + L-Isoleucine [cytosol]
   Genes: G_PA14_39050

60. Isethionate transport via ABC system (periplasm), EC 3.6.3.-, 3.6.3.36
   ATP [cytosol] + H2O [cytosol] + Isethionic acid [periplasm] → ADP [cytosol] + Phosphate [cytosol] + H+ [cytosol] + Isethionic acid [cytosol]
   Genes: G_PA14_19540 and G_PA14_19580 and G_PA14_19570

61. Lactose transport via proton aniport (periplasm)
   H+ [periplasm] + Lactose [cytosol] → H+ [cytosol] + Lactose [periplasm]
   Genes: G_PA14_10750

62. L-leucine transport via ABC system (periplasm)
   ATP [cytosol] + H2O [cytosol] + L-Leucine [periplasm] → ADP [cytosol] + Phosphate [cytosol] + H+ [cytosol] + L-Leucine [cytosol]
   Genes: (G_PA14_50560 and G_PA14_50550 and G_PA14_50540 and G_PA14_50530 and G_PA14_50520) or G_PA14_14100 or (G_PA14_64860 and G_PA14_64870 and G_PA14_64890 and G_PA14_64900 and G_PA14_64880)

63. L-leucine reversible transport via proton symport (periplasm)
   H+ [periplasm] + L-Leucine [periplasm] ⇌ H+ [cytosol] + L-Leucine [cytosol]
   Genes: G_PA14_39050

64. L-lactate reversible transport via proton symport (periplasm), EC 2.7.8.-
   H+ [periplasm] + L-Lactate [periplasm] ⇌ H+ [cytosol] + L-Lactate [cytosol]
   Genes: G_PA14_63080

65. Malate transport via proton symport (2 H) (periplasm)
   2 H+ [periplasm] + L-Malate [periplasm] → 2 H+ [cytosol] + L-Malate [cytosol]
   Genes: G_PA14_49130

66. Methanol reversible transport via diffusion (periplasm)
   Methanol [periplasm] ⇌ Methanol [cytosol]
   Genes: G_PA_s0001

67. Methanesulfonate transport via ABC system (periplasm), EC 3.6.3.-, 3.6.3.36
   ATP [cytosol] + H2O [cytosol] + Methanesulfonate [periplasm] → ADP [cytosol] + Phosphate [cytosol] + H+ [cytosol] + Methanesulfonate [cytosol]
   Genes: G_PA14_19540 and G_PA14_19580 and G_PA14_19570

68. Ammonium transport out via K+ antiport (periplasm)
   Ammonium [periplasm] + Potassium [cytosol] → Ammonium [cytosol] + Potassium [periplasm]
   Genes: G_PA14_69795 or G_PA14_24780

69. Oxaloacetate transport via proton symport 2 H  periplasm
   2 H+ [periplasm] + Oxaloacetate [periplasm] → 2 H+ [cytosol] + Oxaloacetate [cytosol]
   Genes: G_PA14_49130

70. Orotate transport via proton symport (2 H) (periplasm)
   2 H+ [periplasm] + Orotate [periplasm] → 2 H+ [cytosol] + Orotate [cytosol]
   Genes: G_PA14_49130

71. Phosphatidate transport via ABC system (n-C12:0, periplasm), EC 3.6.3.-
   ATP [cytosol] + H2O [cytosol] + 1,2-didodecanoyl-sn-glycerol 3-phosphate [cytosol] → ADP [cytosol] + Phosphate [cytosol] + H+ [cytosol] + 1,2-didodecanoyl-sn-glycerol 3-phosphate [periplasm]
   Genes: G_PA14_66080

72. Phosphatidate transport via ABC system (n-C14:0, periplasm), EC 3.6.3.-
   ATP [cytosol] + H2O [cytosol] + 1,2-ditetradecanoyl-sn-glycerol 3-phosphate [cytosol] → ADP [cytosol] + Phosphate [cytosol] + H+ [cytosol] + 1,2-ditetradecanoyl-sn-glycerol 3-phosphate [periplasm]
   Genes: G_PA14_66080

73. Phosphatidate transport via ABC system (n-C14:1, periplasm), EC 3.6.3.-
   ATP [cytosol] + H2O [cytosol] + 1,2-ditetradec-7-enoyl-sn-glycerol 3-phosphate [cytosol] → ADP [cytosol] + Phosphate [cytosol] + H+ [cytosol] + 1,2-ditetradec-7-enoyl-sn-glycerol 3-phosphate [periplasm]
   Genes: G_PA14_66080

74. Phosphatidate transport via ABC system (n-C16:0, periplasm), EC 3.6.3.-
   ATP [cytosol] + H2O [cytosol] + 1,2-dihexadecanoyl-sn-glycerol 3-phosphate [cytosol] → ADP [cytosol] + Phosphate [cytosol] + H+ [cytosol] + 1,2-dihexadecanoyl-sn-glycerol 3-phosphate [periplasm]
   Genes: G_PA14_66080

75. Phosphatidate transport via ABC system (n-C16:1, periplasm), EC 3.6.3.-
   ATP [cytosol] + H2O [cytosol] + 1,2-dihexadec-9-enoyl-sn-glycerol 3-phosphate [cytosol] → ADP [cytosol] + Phosphate [cytosol] + H+ [cytosol] + 1,2-dihexadec-9-enoyl-sn-glycerol 3-phosphate [periplasm]
   Genes: G_PA14_66080

76. Phosphatidate transport via ABC system (n-C18:0, periplasm), EC 3.6.3.-
   ATP [cytosol] + H2O [cytosol] + 1,2-dioctadecanoyl-sn-glycerol 3-phosphate [cytosol] → ADP [cytosol] + Phosphate [cytosol] + H+ [cytosol] + 1,2-dioctadecanoyl-sn-glycerol 3-phosphate [periplasm]
   Genes: G_PA14_66080

77. Phosphatidate transport via ABC system (n-C18:1, periplasm), EC 3.6.3.-
   ATP [cytosol] + H2O [cytosol] + 1,2-dioctadec-11-enoyl-sn-glycerol 3-phosphate [cytosol] → ADP [cytosol] + Phosphate [cytosol] + H+ [cytosol] + 1,2-dioctadec-11-enoyl-sn-glycerol 3-phosphate [periplasm]
   Genes: G_PA14_66080

78. Phenylacetic acid transport via sodium symport MSF
   Sodium [periplasm] + Phenylacetic acid [periplasm] ⇌ Sodium [cytosol] + Phenylacetic acid [cytosol]
   Genes: G_PA14_35920

79. Phosphatidylethanolamine transport via ABC system (n-C12:0, periplasm), EC 3.6.3.-
   ATP [cytosol] + H2O [cytosol] + Phosphatidylethanolamine (didodecanoyl, n-C12:0) [cytosol] → ADP [cytosol] + Phosphate [cytosol] + H+ [cytosol] + Phosphatidylethanolamine (didodecanoyl, n-C12:0) [periplasm]
   Genes: G_PA14_66080

80. Phosphatidylethanolamine transport via ABC system (n-C14:0, periplasm)
   ATP [cytosol] + H2O [cytosol] + Phosphatidylethanolamine (ditetradecanoyl, n-C14:0) [cytosol] → ADP [cytosol] + Phosphate [cytosol] + H+ [cytosol] + Phosphatidylethanolamine (ditetradecanoyl, n-C14:0) [periplasm]
   Genes: G_PA14_22440 or G_PA14_49970

81. Phosphatidylethanolamine transport via ABC system (n-C14:1, periplasm)
   ATP [cytosol] + H2O [cytosol] + Phosphatidylethanolamine (ditetradec-7-enoyl, n-C14:1) [cytosol] → ADP [cytosol] + Phosphate [cytosol] + H+ [cytosol] + Phosphatidylethanolamine (ditetradec-7-enoyl, n-C14:1) [periplasm]
   Genes: G_PA14_22440 or G_PA14_49970

82. Phosphatidylethanolamine transport via ABC system (n-C16:0, periplasm), EC 3.6.3.-
   ATP [cytosol] + H2O [cytosol] + Phosphatidylethanolamine (dihexadecanoyl, n-C16:0) [cytosol] → ADP [cytosol] + Phosphate [cytosol] + H+ [cytosol] + Phosphatidylethanolamine (dihexadecanoyl, n-C16:0) [periplasm]
   Genes: G_PA14_66080

83. Phosphatidylethanolamine transport via ABC system (n-C16:1, periplasm), EC 3.6.3.-
   ATP [cytosol] + H2O [cytosol] + Phosphatidylethanolamine (dihexadec-9enoyl, n-C16:1) [cytosol] → ADP [cytosol] + Phosphate [cytosol] + H+ [cytosol] + Phosphatidylethanolamine (dihexadec-9enoyl, n-C16:1) [periplasm]
   Genes: G_PA14_66080

84. Phosphatidylethanolamine transport via ABC system (n-C18:0, periplasm), EC 3.6.3.-
   ATP [cytosol] + H2O [cytosol] + Phosphatidylethanolamine (dioctadecanoyl, n-C18:0) [cytosol] → ADP [cytosol] + Phosphate [cytosol] + H+ [cytosol] + Phosphatidylethanolamine (dioctadecanoyl, n-C18:0) [periplasm]
   Genes: G_PA14_66080

85. Phosphatidylethanolamine transport via ABC system (n-C18:1, periplasm), EC 3.6.3.-
   ATP [cytosol] + H2O [cytosol] + Phosphatidylethanolamine (dioctadec-11-enoyl, n-C18:1) [cytosol] → ADP [cytosol] + Phosphate [cytosol] + H+ [cytosol] + Phosphatidylethanolamine (dioctadec-11-enoyl, n-C18:1) [periplasm]
   Genes: G_PA14_66080

86. Phosphatidylglycerol transport via ABC system (n-C12:0, periplasm)
   ATP [cytosol] + H2O [cytosol] + Phosphatidylglycerol (didodecanoyl, n-C12:0) [cytosol] → ADP [cytosol] + Phosphate [cytosol] + H+ [cytosol] + Phosphatidylglycerol (didodecanoyl, n-C12:0) [periplasm]
   Genes: G_PA14_22440 or G_PA14_49970

87. Phosphatidylglycerol transport via ABC system (n-C14:0, periplasm)
   ATP [cytosol] + H2O [cytosol] + Phosphatidylglycerol (ditetradecanoyl, n-C14:0) [cytosol] → ADP [cytosol] + Phosphate [cytosol] + H+ [cytosol] + Phosphatidylglycerol (ditetradecanoyl, n-C14:0) [periplasm]
   Genes: G_PA14_22440 or G_PA14_49970

88. Phosphatidylglycerol transport via ABC system (n-C14:1, periplasm)
   ATP [cytosol] + H2O [cytosol] + Phosphatidylglycerol (ditetradec-7-enoyl, n-C14:1) [cytosol] → ADP [cytosol] + Phosphate [cytosol] + H+ [cytosol] + Phosphatidylglycerol (ditetradec-7-enoyl, n-C14:1) [periplasm]
   Genes: G_PA14_22440 or G_PA14_49970

89. Phosphatidylglycerol transport via ABC system (n-C16:0, periplasm), EC 3.6.3.-
   ATP [cytosol] + H2O [cytosol] + Phosphatidylglycerol (dihexadecanoyl, n-C16:0) [cytosol] → ADP [cytosol] + Phosphate [cytosol] + H+ [cytosol] + Phosphatidylglycerol (dihexadecanoyl, n-C16:0) [periplasm]
   Genes: G_PA14_66080

90. Phosphatidylglycerol transport via ABC system (n-C16:1, periplasm), EC 3.6.3.-
   ATP [cytosol] + H2O [cytosol] + Phosphatidylglycerol (dihexadec-9-enoyl, n-C16:1) [cytosol] → ADP [cytosol] + Phosphate [cytosol] + H+ [cytosol] + Phosphatidylglycerol (dihexadec-9-enoyl, n-C16:1) [periplasm]
   Genes: G_PA14_66080

91. Phosphatidylglycerol transport via ABC system (n-C18:0, periplasm), EC 3.6.3.-
   ATP [cytosol] + H2O [cytosol] + Phosphatidylglycerol (dioctadecanoyl, n-C18:0) [cytosol] → ADP [cytosol] + Phosphate [cytosol] + H+ [cytosol] + Phosphatidylglycerol (dioctadecanoyl, n-C18:0) [periplasm]
   Genes: G_PA14_66080

92. Phosphatidylglycerol transport via ABC system (n-C18:1, periplasm), EC 3.6.3.-
   ATP [cytosol] + H2O [cytosol] + Phosphatidylglycerol (dioctadec-11-enoyl, n-C18:1) [cytosol] → ADP [cytosol] + Phosphate [cytosol] + H+ [cytosol] + Phosphatidylglycerol (dioctadec-11-enoyl, n-C18:1) [periplasm]
   Genes: G_PA14_66080

93. Phosphatidylglycerophosphate transport via ABC system (n-C12:0, periplasm), EC 3.6.3.-
   ATP [cytosol] + H2O [cytosol] + Phosphatidylglycerophosphate (didodecanoyl, n-C12:0) [cytosol] → ADP [cytosol] + Phosphate [cytosol] + H+ [cytosol] + Phosphatidylglycerophosphate (didodecanoyl, n-C12:0) [periplasm]
   Genes: G_PA14_66080

94. Phosphatidylglycerophosphate transport via ABC system (n-C14:0, periplasm), EC 3.6.3.-
   ATP [cytosol] + H2O [cytosol] + Phosphatidylglycerophosphate (ditetradecanoyl, n-C14:0) [cytosol] → ADP [cytosol] + Phosphate [cytosol] + H+ [cytosol] + Phosphatidylglycerophosphate (ditetradecanoyl, n-C14:0) [periplasm]
   Genes: G_PA14_66080

95. Phosphatidylglycerophosphate transport via ABC system (n-C14:1, periplasm), EC 3.6.3.-
   ATP [cytosol] + H2O [cytosol] + Phosphatidylglycerophosphate (ditetradec-7-enoyl, n-C14:1) [cytosol] → ADP [cytosol] + Phosphate [cytosol] + H+ [cytosol] + Phosphatidylglycerophosphate (ditetradec-7-enoyl, n-C14:1) [periplasm]
   Genes: G_PA14_66080

96. Phosphatidylglycerophosphate transport via ABC system (n-C16:0, periplasm), EC 3.6.3.-
   ATP [cytosol] + H2O [cytosol] + Phosphatidylglycerophosphate (dihexadecanoyl, n-C16:0) [cytosol] → ADP [cytosol] + Phosphate [cytosol] + H+ [cytosol] + Phosphatidylglycerophosphate (dihexadecanoyl, n-C16:0) [periplasm]
   Genes: G_PA14_66080

97. Phosphatidylglycerophosphate transport via ABC system (n-C16:1, periplasm), EC 3.6.3.-
   ATP [cytosol] + H2O [cytosol] + Phosphatidylglycerophosphate (dihexadec-9-enoyl, n-C16:1) [cytosol] → ADP [cytosol] + Phosphate [cytosol] + H+ [cytosol] + Phosphatidylglycerophosphate (dihexadec-9-enoyl, n-C16:1) [periplasm]
   Genes: G_PA14_66080

98. Phosphatidylglycerophosphate transport via ABC system (n-C18:0, periplasm), EC 3.6.3.-
   ATP [cytosol] + H2O [cytosol] + Phosphatidylglycerophosphate (dioctadecanoyl, n-C18:0) [cytosol] → ADP [cytosol] + Phosphate [cytosol] + H+ [cytosol] + Phosphatidylglycerophosphate (dioctadecanoyl, n-C18:0) [periplasm]
   Genes: G_PA14_66080

99. Phosphatidylglycerophosphate transport via ABC system (n-C18:1, periplasm), EC 3.6.3.-
   ATP [cytosol] + H2O [cytosol] + Phosphatidylglycerophosphate (dioctadec-11-enoyl, n-C18:1) [cytosol] → ADP [cytosol] + Phosphate [cytosol] + H+ [cytosol] + Phosphatidylglycerophosphate (dioctadec-11-enoyl, n-C18:1) [periplasm]
   Genes: G_PA14_66080

100. Protoheme transport via ABC system (periplasm), EC 3.6.3.41
   ATP [cytosol] + H2O [cytosol] + Protoheme [cytosol] → ADP [cytosol] + Phosphate [cytosol] + H+ [cytosol] + Protoheme [periplasm]
   Genes: G_PA14_45380 and G_PA14_45370 and G_PA14_45350

101. L-phenylalanine reversible transport via proton symport (periplasm)
   H+ [periplasm] + L-Phenylalanine [periplasm] ⇌ H+ [cytosol] + L-Phenylalanine [cytosol]
   Genes: G_PA14_53050 or G_PA14_53050

102. 3-phenylpropionate transport via proton symport, reversible (periplasm)
   H+ [periplasm] + Phenylpropanoate [periplasm] ⇌ H+ [cytosol] + Phenylpropanoate [cytosol]
   Genes: G_PA14_42750

103. L-proline transport via ABC system (periplasm), EC 3.6.3.32
   ATP [cytosol] + H2O [cytosol] + L-Proline [periplasm] → ADP [cytosol] + Phosphate [cytosol] + H+ [cytosol] + L-Proline [cytosol]
   Genes: G_PA14_70980 and G_PA14_71000 and G_PA14_71020 and G_PA14_71030

104. L-Prolinylglycine (Pro-Gly) transport via ABC system (periplasm)
   ATP [cytosol] + H2O [cytosol] + L-Prolinylglycine [periplasm] → ADP [cytosol] + Phosphate [cytosol] + H+ [cytosol] + L-Prolinylglycine [cytosol]
   Genes: (G_PA14_58420 or G_PA14_58350) and G_PA14_58440 and G_PA14_58450 and G_PA14_58470 and G_PA14_58490

105. Na+/Proline-L symporter (periplasm)
   Sodium [periplasm] + L-Proline [periplasm] → Sodium [cytosol] + L-Proline [cytosol]
   Genes: G_PA14_46110 or G_PA14_54150

106. Putrescine transport via ABC system (periplasm), EC 3.6.3.31
   ATP [cytosol] + H2O [cytosol] + Putrescine [periplasm] → ADP [cytosol] + Phosphate [cytosol] + H+ [cytosol] + Putrescine [cytosol]
   Genes: (G_PA14_03930 and G_PA14_03940 and G_PA14_03950 and G_PA14_03960) or (G_PA14_03920 and G_PA14_03940 and G_PA14_03950 and G_PA14_03960) or (G_PA14_03940 and G_PA14_03950 and G_PA14_03960) or (G_PA14_03940 and G_PA14_03950 and G_PA14_03960) or (G_PA14_21910 and G_PA14_21930 and G_PA14_21920 and G_PA14_21960)

107. D-ribose transport via ABC system (periplasm), EC 3.6.3.17
   ATP [cytosol] + H2O [cytosol] + D-Ribose [periplasm] → ADP [cytosol] + Phosphate [cytosol] + H+ [cytosol] + D-Ribose [cytosol]
   Genes: G_PA14_39320 and G_PA14_39350 and G_PA14_39330

108. Salmochelin S4 transport via ABC system periplasm
   ATP [cytosol] + H2O [cytosol] + Salmochelin-S4 [cytosol] → ADP [cytosol] + Phosphate [cytosol] + H+ [cytosol] + Salmochelin-S4 [periplasm]

109. L-serine via sodium symport (periplasm)
   Sodium [periplasm] + L-Serine [periplasm] → Sodium [cytosol] + L-Serine [cytosol]
   Genes: G_PA14_38110

110. Sulfite transport via ABC system (periplasm), EC 3.6.3.25
   ATP [cytosol] + H2O [cytosol] + Sulfite [periplasm] → ADP [cytosol] + Phosphate [cytosol] + H+ [cytosol] + Sulfite [cytosol]
   Genes: (G_PA14_03650 and G_PA14_03680 and G_PA14_03670 and G_PA14_45110) or (G_PA14_03650 and G_PA14_03700 and G_PA14_03680 and G_PA14_03670)

111. Spermidine transport via ABC system (periplasm), EC 3.6.3.31
   ATP [cytosol] + H2O [cytosol] + Spermidine [periplasm] → ADP [cytosol] + Phosphate [cytosol] + H+ [cytosol] + Spermidine [cytosol]
   Genes: (G_PA14_03930 and G_PA14_03940 and G_PA14_03950 and G_PA14_03960) or (G_PA14_03920 and G_PA14_03940 and G_PA14_03950 and G_PA14_03960) or (G_PA14_03940 and G_PA14_03950 and G_PA14_03960) or (G_PA14_03940 and G_PA14_03950 and G_PA14_03960) or (G_PA14_21910 and G_PA14_21930 and G_PA14_21920 and G_PA14_21960)

112. Succinate transport via proton symport (2 H) (periplasm)
   2 H+ [periplasm] + Succinate [periplasm] → 2 H+ [cytosol] + Succinate [cytosol]
   Genes: G_PA14_49130

113. Sulfoacetate transport via ABC system (periplasm), EC 3.6.3.-, 3.6.3.36
   ATP [cytosol] + H2O [cytosol] + Sulfoacetate [periplasm] → ADP [cytosol] + Phosphate [cytosol] + H+ [cytosol] + Sulfoacetate [cytosol]
   Genes: G_PA14_19540 and G_PA14_19580 and G_PA14_19570

114. Taurine transport via ABC system (periplasm), EC 3.6.3.36, 3.6.3.-
   ATP [cytosol] + H2O [cytosol] + Taurine [periplasm] → ADP [cytosol] + Phosphate [cytosol] + H+ [cytosol] + Taurine [cytosol]
   Genes: G_PA14_19540 and G_PA14_19580 and G_PA14_19570

115. L-tyrosine reversible transport via proton symport (periplasm)
   H+ [periplasm] + L-Tyrosine [periplasm] ⇌ H+ [cytosol] + L-Tyrosine [cytosol]
   Genes: G_PA14_53050 or G_PA14_15700 or G_PA14_53050

116. UHBZ1t LPAREN pp RPAREN
   H+ [periplasm] + 4-Hydroxybenzoate [periplasm] ⇌ H+ [cytosol] + 4-Hydroxybenzoate [cytosol]
   Genes: G_PA14_02900

117. Uridine transport in via proton symport (periplasm)
   H+ [periplasm] + Uridine [periplasm] ⇌ H+ [cytosol] + Uridine [cytosol]

118. L-valine transport via ABC system (periplasm)
   ATP [cytosol] + H2O [cytosol] + L-Valine [periplasm] → ADP [cytosol] + Phosphate [cytosol] + H+ [cytosol] + L-Valine [cytosol]
   Genes: (G_PA14_50560 and G_PA14_50550 and G_PA14_50540 and G_PA14_50530 and G_PA14_50520) or (G_PA14_64860 and G_PA14_64870 and G_PA14_64890 and G_PA14_64900 and G_PA14_64880)

119. L-valine reversible transport via proton symport (periplasm)
   H+ [periplasm] + L-Valine [periplasm] ⇌ H+ [cytosol] + L-Valine [cytosol]
   Genes: G_PA14_39050

120. Xanthine transport in via proton symport (periplasm)
   H+ [periplasm] + Xanthine [periplasm] → H+ [cytosol] + Xanthine [cytosol]
   Genes: G_PA14_04610 or G_PA14_61480 or G_PA14_44950 or G_PA14_26050

121. Pyruvate reversible transport via proton symport (periplasm)
   H+ [periplasm] + Pyruvate [periplasm] ⇌ H+ [cytosol] + Pyruvate [cytosol]

122. Transport of (r)-3-hydroxybutanoate [extraorganism-cytosol](passive)
   H+ [periplasm] + (R)-3-Hydroxybutanoate [periplasm] → H+ [cytosol] + (R)-3-Hydroxybutanoate [cytosol]
   Genes: G_PA14_38580

123. KDO(2)-lipid IV A transport via ABC system (periplasm), EC 3.6.3.-
   ATP [cytosol] + H2O [cytosol] + Pseudomonas aeruginosa KDO2-lipidA [cytosol] → ADP [cytosol] + Phosphate [cytosol] + H+ [cytosol] + Pseudomonas aeruginosa KDO2-lipidA [periplasm]
   Genes: G_PA14_66080

124. Arsenate reversible transport via symport (periplasm)
   H+ [periplasm] + Arsenate [periplasm] ⇌ H+ [cytosol] + Arsenate [cytosol]
   Genes: G_PA14_55770 or G_PA14_05870

125. Butanediol  pasive diffusion
   R R 2 3 Butanediol [periplasm] ⇌ R R 2 3 Butanediol [cytosol]

126. H2s transport (periplasm)
   Hydrogen sulfide [cytosol] → Hydrogen sulfide [periplasm]

127. L-methionine transport via ABC system (periplasm)
   ATP [cytosol] + H2O [cytosol] + L-Methionine [periplasm] → ADP [cytosol] + Phosphate [cytosol] + H+ [cytosol] + L-Methionine [cytosol]
   Genes: (G_PA14_72630 and G_PA14_72620 and G_PA14_72640) or (G_PA14_34260 and G_PA14_34270 and G_PA14_34280)

128. Phosphate transport in via three Na+ symporter (periplasm)
   Phosphate [cytosol] + 3 Sodium [cytosol] → Phosphate [periplasm] + 3 Sodium [periplasm]
   Genes: G_PA14_72230

129. Uracil transport in via proton symport (periplasm)
   H+ [periplasm] + Uracil [periplasm] → H+ [cytosol] + Uracil [cytosol]
   Genes: G_PA14_61480 or G_PA14_44950 or G_PA14_04610 or G_PA14_26050

130. Shikimate transport in via proton symport (periplasm)
   H+ [periplasm] + Shikimate [periplasm] → H+ [cytosol] + Shikimate [cytosol]

131. Adenosine transport in via proton symport (periplasm)
   H+ [periplasm] + Adenosine [periplasm] → H+ [cytosol] + Adenosine [cytosol]

132. Na+/Propionate symporter (periplasm)
   Sodium [periplasm] + Propionate (n-C3:0) [periplasm] → Sodium [cytosol] + Propionate (n-C3:0) [cytosol]

133. OxalateH antiporter  periplasm
   H+ [periplasm] + Oxalate [cytosol] → H+ [cytosol] + Oxalate [periplasm]

134. Beta-alanine transport in via proton symport (periplasm)
   H+ [periplasm] + Beta-Alanine [periplasm] → H+ [cytosol] + Beta-Alanine [cytosol]
   Genes: G_PA14_01580

135. D-fructose transport via PEP:Pyr PTS (periplasm)
   Phosphoenolpyruvate [cytosol] + D-Fructose [periplasm] → Pyruvate [cytosol] + D-Fructose 1-phosphate [cytosol]
   Genes: G_PA14_18250 and G_PA14_18275

136. L-glutamine transport via ABC system (periplasm), EC 3.6.3.21, 3.6.3.-
   ATP [cytosol] + H2O [cytosol] + L-Glutamine [periplasm] → ADP [cytosol] + Phosphate [cytosol] + H+ [cytosol] + L-Glutamine [cytosol]
   Genes: (G_PA14_46910 and G_PA14_46920 and G_PA14_46950 and G_PA14_46930) or (G_PA14_67030 and G_PA14_67040 and G_PA14_67050)

137. Sucrose transport via PEP:Pyr  (periplasm)
   Phosphoenolpyruvate [cytosol] + Sucrose [periplasm] → Pyruvate [cytosol] + Sucrose 6-phosphate [cytosol]

138. Toluene transport via diffusion
   Toluene [periplasm] ⇌ Toluene [cytosol]

139. Glutathione export via ABC system (cytoplasm to periplasm)
   ATP [cytosol] + H2O [cytosol] + Reduced glutathione [cytosol] → ADP [cytosol] + Phosphate [cytosol] + H+ [cytosol] + Reduced glutathione [periplasm]

140. Reduced glutathione via ABC system (periplasm)
   ATP [cytosol] + H2O [cytosol] + Reduced glutathione [periplasm] → ADP [cytosol] + Phosphate [cytosol] + H+ [cytosol] + Reduced glutathione [cytosol]

141. L-lysine transport via ABC system (periplasm), EC 3.6.3.21, 3.6.3.-
   ATP [cytosol] + H2O [cytosol] + L-Lysine [periplasm] → ADP [cytosol] + Phosphate [cytosol] + H+ [cytosol] + L-Lysine [cytosol]
   Genes: (G_PA14_52750 and G_PA14_52770 and G_PA14_52780 and G_PA14_52790) or (G_PA14_68090 and G_PA14_68080 and G_PA14_68070 and G_PA14_68060)

142. L-lysine transport out via proton antiport (cytoplasm to periplasm)
   H+ [periplasm] + L-Lysine [cytosol] → H+ [cytosol] + L-Lysine [periplasm]
   Genes: G_PA14_56770

143. Melibiose transport in via symport (periplasm)
   H+ [periplasm] + Melibiose [periplasm] → H+ [cytosol] + Melibiose [cytosol]

144. Melibiose transport in via antiport (periplasm)
   H+ [periplasm] + Melibiose [cytosol] → H+ [cytosol] + Melibiose [periplasm]
   Genes: G_PA14_10750

145. L-threonine transport via ABC system (periplasm)
   ATP [cytosol] + H2O [cytosol] + L-Threonine [periplasm] → ADP [cytosol] + Phosphate [cytosol] + H+ [cytosol] + L-Threonine [cytosol]
   Genes: G_PA14_50560 and G_PA14_50550 and G_PA14_50540 and G_PA14_50530 and G_PA14_50520

146. L-threonine efflux transport via proton antiport (periplasm)
   H+ [periplasm] + L-Threonine [cytosol] → H+ [cytosol] + L-Threonine [periplasm]
   Genes: G_PA14_46700

147. L-threonine  via sodium symport (periplasm)
   Sodium [periplasm] + L-Threonine [periplasm] → Sodium [cytosol] + L-Threonine [cytosol]
   Genes: G_PA14_38110

Genes: G_PA14_21750, G_PA14_02900, G_PA14_01580, G_PA14_54540, G_PA14_54570, G_PA14_54550, G_PA14_22350, G_PA14_62440, G_PA14_72960, G_PA14_09180, G_PA14_64280, G_PA14_58420, G_PA14_58350, G_PA14_58440, G_PA14_58450, G_PA14_58470, G_PA14_58490, G_PA14_35460, G_PA14_10750, G_PA14_52750, G_PA14_52770, G_PA14_52780, G_PA14_52790, G_PA14_68300, G_PA14_46910, G_PA14_46920, G_PA14_46950, G_PA14_46930, G_PA14_19540, G_PA14_19580, G_PA14_19570, G_PA14_71000, G_PA14_71020, G_PA14_71030, G_PA14_12990, G_PA14_70980, G_PA14_72170, G_PA_s0001, G_PA14_03650, G_PA14_03700, G_PA14_03680, G_PA14_03670, G_PA14_45110, G_PA14_32330, G_PA14_63080, G_PA14_61170, G_PA14_49130, G_PA14_22980, G_PA14_22990, G_PA14_23000, G_PA14_23010, G_PA14_34630, G_PA14_17980, G_PA14_22330, G_PA14_54040, G_PA14_44950, G_PA14_44800, G_PA14_04610, G_PA14_67310, G_PA14_46700, G_PA14_69310, G_PA14_50560, G_PA14_50550, G_PA14_50540, G_PA14_50530, G_PA14_50520, G_PA14_64860, G_PA14_64870, G_PA14_64890, G_PA14_64900, G_PA14_64880, G_PA14_14100, G_PA14_39050, G_PA14_68090, G_PA14_68080, G_PA14_68070, G_PA14_68060, G_PA14_56770, G_PA14_69795, G_PA14_24780, G_PA14_66080, G_PA14_35920, G_PA14_22440, G_PA14_49970, G_PA14_45380, G_PA14_45370, G_PA14_45350, G_PA14_53050, G_PA14_42750, G_PA14_46110, G_PA14_54150, G_PA14_03930, G_PA14_03940, G_PA14_03950, G_PA14_03960, G_PA14_03920, G_PA14_21910, G_PA14_21930, G_PA14_21920, G_PA14_21960, G_PA14_39320, G_PA14_39350, G_PA14_39330, G_PA14_38110, G_PA14_15700, G_PA14_61480, G_PA14_26050, G_PA14_38580, G_PA14_55770, G_PA14_05870, G_PA14_72630, G_PA14_72620, G_PA14_72640, G_PA14_34260, G_PA14_34270, G_PA14_34280, G_PA14_72230, G_PA14_18250, G_PA14_18275, G_PA14_67030, G_PA14_67040, G_PA14_67050